# Nucleotide metabolism - Pseudoalteromonas luteoviolacea
KEGG pathway plz01232
Organism: Pseudoalteromonas luteoviolacea (Prokaryotes > Bacteria > other Gammaproteobacteria > Pseudoalteromonas)
Projected from a reference pathway through KEGG orthologs, so not all of it need apply to this organism.
Class: Pathway map

## Deoxyribonucleotide biosynthesis, ADP/GDP/CDP/UDP => dATP/dGTP/dCTP/dUTP (module M00053, complete in this genome)
1) ADP => dADP. dADP + Thioredoxin disulfide + H2O <=> Thioredoxin + ADP (R02017, EC 1.17.4.1). Catalysed by ribonucleoside-diphosphate reductase alpha chain: S4054249_09470; ribonucleoside-diphosphate reductase beta chain: S4054249_10750.
2) dADP <=> dATP. ATP + dADP <=> ADP + dATP (R01137, EC 2.7.4.6). Catalysed by nucleoside-diphosphate kinase: S4054249_03985.
3) New starting compound: GDP => dGDP. dGDP + Thioredoxin disulfide + H2O <=> GDP + Thioredoxin (R02019, EC 1.17.4.1). Catalysed by ribonucleoside-diphosphate reductase alpha chain: S4054249_09470; ribonucleoside-diphosphate reductase beta chain: S4054249_10750.
4) dGDP <=> dGTP. ATP + dGDP <=> ADP + dGTP (R01857, EC 2.7.4.6). Catalysed by nucleoside-diphosphate kinase: S4054249_03985.
5) New starting compound: CDP => dCDP. dCDP + Thioredoxin disulfide + H2O <=> Thioredoxin + CDP (R02024, EC 1.17.4.1). Catalysed by ribonucleoside-diphosphate reductase alpha chain: S4054249_09470; ribonucleoside-diphosphate reductase beta chain: S4054249_10750.
6) dCDP <=> dCTP. ATP + dCDP <=> ADP + dCTP (R02326, EC 2.7.4.6). Catalysed by nucleoside-diphosphate kinase: S4054249_03985.
7) New starting compound: UDP <=> dUDP. dUDP + Thioredoxin disulfide + H2O <=> Thioredoxin + UDP (R02018, EC 1.17.4.1). Catalysed by ribonucleoside-diphosphate reductase alpha chain: S4054249_09470; ribonucleoside-diphosphate reductase beta chain: S4054249_10750.
8) dUDP <=> dUTP. ATP + dUDP <=> ADP + dUTP (R02331, EC 2.7.4.6). Catalysed by nucleoside-diphosphate kinase: S4054249_03985.

## Guanine ribonucleotide biosynthesis, IMP => GDP,GTP (module M00050, complete in this genome)
1) IMP => Xanthosine 5'-phosphate. IMP + NAD+ + H2O <=> Xanthosine 5'-phosphate + NADH + H+ (R01130, EC 1.1.1.205). Catalysed by IMP dehydrogenase: S4054249_02330.
2) Xanthosine 5'-phosphate => GMP. ATP + Xanthosine 5'-phosphate + Ammonia <=> AMP + Diphosphate + GMP (R01230, EC 6.3.5.2). Catalysed by GMP synthase (glutamine-hydrolysing): guaA (S4054249_02335). Alternatively: ATP + Xanthosine 5'-phosphate + L-Glutamine + H2O <=> AMP + Diphosphate + GMP + L-Glutamate (R01231, EC 6.3.5.2). Catalysed by GMP synthase (glutamine-hydrolysing): guaA.
3) GMP <=> GDP. ATP + GMP <=> ADP + GDP (R00332, EC 2.7.4.8). Catalysed by guanylate kinase: S4054249_03385.
4) GDP <=> GTP. ATP + GDP <=> ADP + GTP (R00330, EC 2.7.4.6). Catalysed by nucleoside-diphosphate kinase: S4054249_03985.

## Pyrimidine ribonucleotide biosynthesis, UMP => UDP/UTP,CDP/CTP (module M00052, complete in this genome)
1) UMP <=> UDP. ATP + UMP <=> ADP + UDP (R00158, EC 2.7.4.22). Catalysed by uridylate kinase: S4054249_06625.
2) UDP <=> UTP. ATP + UDP <=> ADP + UTP (R00156, EC 2.7.4.6). Catalysed by nucleoside-diphosphate kinase: S4054249_03985.
3) UTP => CTP. ATP + UTP + Ammonia <=> ADP + Orthophosphate + CTP (R00571, EC 6.3.4.2). Catalysed by CTP synthase: pyrG (S4054249_16805). Alternatively: ATP + UTP + L-Glutamine + H2O <=> ADP + Orthophosphate + CTP + L-Glutamate (R00573, EC 6.3.4.2). Catalysed by CTP synthase: pyrG.
4) CTP <=> CDP. ATP + CDP <=> ADP + CTP (R00570, EC 2.7.4.6). Catalysed by nucleoside-diphosphate kinase: S4054249_03985.

## Adenine ribonucleotide biosynthesis, IMP => ADP,ATP (module M00049, complete in this genome)
1) IMP => N6-(1,2-Dicarboxyethyl)-AMP. GTP + IMP + L-Aspartate <=> GDP + Orthophosphate + N6-(1,2-Dicarboxyethyl)-AMP (R01135, EC 6.3.4.4). Catalysed by adenylosuccinate synthase: S4054249_04115.
2) N6-(1,2-Dicarboxyethyl)-AMP => AMP. N6-(1,2-Dicarboxyethyl)-AMP <=> Fumarate + AMP (R01083, EC 4.3.2.2). Catalysed by adenylosuccinate lyase: S4054249_09365.
3) AMP <=> ADP. ATP + AMP <=> 2 ADP (R00127, EC 2.7.4.3). Catalysed by adenylate kinase: S4054249_12270.
4) ADP <=> ATP. ATP + NDP <=> ADP + Nucleoside triphosphate (R00331, EC 2.7.4.6). Catalysed by nucleoside-diphosphate kinase: S4054249_03985.

## Pyrimidine deoxyribonucleotide biosynthesis, UDP => dTTP (module M00938, partly present)
1) UDP <=> dUDP. Reaction R02018 (S4054249_09470, S4054249_10750), as in step 7 of module M00053.
2) dUDP <=> dUTP. Reaction R02331 (S4054249_03985), as in step 8 of module M00053.
3) dUTP => dUMP. Reaction R02100. No gene is listed for this step.
4) dUMP => dTMP. dUMP + 5,10-Methylenetetrahydrofolate <=> Dihydrofolate + dTMP (R02101, EC 2.1.1.45). Catalysed by thymidylate synthase: S4054249_16755.
5) dTMP => dTDP. ATP + dTMP <=> ADP + dTDP (R02094, EC 2.7.4.9). Catalysed by dTMP kinase: S4054249_12260.
6) dTDP <=> dTTP. ATP + dTDP <=> ADP + dTTP (R02093, EC 2.7.4.6). Catalysed by nucleoside-diphosphate kinase: S4054249_03985.

## Adenine ribonucleotide degradation, AMP => Urate (module M00958, partly present)
1) AMP => IMP. Reaction R00181. No gene is listed for this step.
2) IMP => Inosine. IMP + H2O <=> Inosine + Orthophosphate (R01126, EC 3.1.3.5, 3.1.3.-). Catalysed by 5'/3'-nucleotidase: S4054249_04460; 5'-nucleotidase / UDP-sugar diphosphatase: ushA (S4054249_21875); GMP/IMP 5'-nucleotidase: S4054249_00705.
3) From the substrate of step 1: AMP => Adenosine. AMP + H2O <=> Adenosine + Orthophosphate (R00183, EC 3.1.3.5). Catalysed by 5'/3'-nucleotidase: S4054249_04460; 5'-nucleotidase / UDP-sugar diphosphatase: ushA.
4) Adenosine => Inosine. Adenosine + H2O <=> Inosine + Ammonia (R01560, EC 3.5.4.4). Catalysed by adenosine deaminase: S4054249_20125; purine-nucleoside/S-methyl-5'-thioadenosine phosphorylase / adenosine deaminase: S4054249_15905.
5) Inosine <=> Hypoxanthine. Inosine + Orthophosphate <=> Hypoxanthine + alpha-D-Ribose 1-phosphate (R01863, EC 2.4.2.1). Catalysed by purine-nucleoside phosphorylase: deoD (S4054249_24740); purine-nucleoside/S-methyl-5'-thioadenosine phosphorylase / adenosine deaminase: S4054249_15905.
6) Hypoxanthine => Xanthine. Reaction R01768 or R01769. No gene is listed for this step.
7) Xanthine => Urate. Reaction R02103 or R02107. No gene is listed for this step.

## Guanine ribonucleotide degradation, GMP => Urate (module M00959, partly present)
1) GMP => Guanosine. GMP + H2O <=> Guanosine + Orthophosphate (R01227, EC 3.1.3.5, 3.1.3.-). Catalysed by 5'/3'-nucleotidase: S4054249_04460; 5'-nucleotidase / UDP-sugar diphosphatase: ushA; GMP/IMP 5'-nucleotidase: S4054249_00705.
2) Guanosine <=> Guanine. Guanosine + Orthophosphate <=> Guanine + alpha-D-Ribose 1-phosphate (R02147, EC 2.4.2.1). Catalysed by purine-nucleoside phosphorylase: deoD; purine-nucleoside/S-methyl-5'-thioadenosine phosphorylase / adenosine deaminase: S4054249_15905.
3) Guanine => Xanthine. Reaction R01676. No gene is listed for this step.
4) Xanthine => Urate. Reaction R02103 or R02107. No gene is listed for this step.

## Further reactions
- AMP => Adenine. AMP + H2O <=> Adenine + D-Ribose 5-phosphate (R00182, EC 3.2.2.4). Catalysed by pyrimidine/purine-5'-nucleotide nucleosidase: S4054249_22230.
- Adenine <=> AMP. AMP + Diphosphate <=> Adenine + 5-Phospho-alpha-D-ribose 1-diphosphate (R00190, EC 2.4.2.7). Catalysed by adenine phosphoribosyltransferase: S4054249_14905.
- dGTP => Deoxyguanosine. dGTP + H2O <=> Deoxyguanosine + Triphosphate (R01856, EC 3.1.5.1). Catalysed by dGTPase: S4054249_07090, S4054249_21495.
- dGMP => Deoxyguanosine. dGMP + H2O <=> Deoxyguanosine + Orthophosphate (R01968, EC 3.1.3.5). Catalysed by 5'/3'-nucleotidase: S4054249_04460; 5'-nucleotidase / UDP-sugar diphosphatase: ushA.
- Deoxyguanosine <=> Guanine. Deoxyguanosine + Orthophosphate <=> Guanine + 2-Deoxy-D-ribose 1-phosphate (R01969, EC 2.4.2.1). Catalysed by purine-nucleoside phosphorylase: deoD.
- dGMP <=> dGDP. ATP + dGMP <=> ADP + dGDP (R02090, EC 2.7.4.8). Catalysed by guanylate kinase: S4054249_03385.
- CMP => Cytosine. CMP + H2O <=> Cytosine + D-Ribose 5-phosphate (R00510, EC 3.2.2.10). Catalysed by pyrimidine/purine-5'-nucleotide nucleosidase: S4054249_22230.
- Cytosine => Uracil. Cytosine + H2O <=> Uracil + Ammonia (R00974, EC 3.5.4.1). Catalysed by cytosine/creatinine deaminase: S4054249_11265.
- Uracil => UMP. UMP + Diphosphate <=> Uracil + 5-Phospho-alpha-D-ribose 1-diphosphate (R00966, EC 2.4.2.9). Catalysed by uracil phosphoribosyltransferase: upp (S4054249_10900).
- UMP => Uridine. UMP + H2O <=> Uridine + Orthophosphate (R00963, EC 3.1.3.5, 3.1.3.-). Catalysed by 5'/3'-nucleotidase: S4054249_04460; pyrimidine 5'-nucleotidase: S4054249_19395; 5'-nucleotidase / UDP-sugar diphosphatase: ushA.
- Uridine => UMP. ATP + Uridine <=> ADP + UMP (R00964, EC 2.7.1.48). Catalysed by uridine kinase: S4054249_24730.
- UMP => Uracil. UMP + H2O <=> Uracil + D-Ribose 5-phosphate (R12955, EC 3.2.2.10). Catalysed by pyrimidine/purine-5'-nucleotide nucleosidase: S4054249_22230.
- Uridine => UMP. GTP + Uridine <=> GDP + UMP (R00968, EC 2.7.1.48). Catalysed by uridine kinase: S4054249_24730.
- Uridine <=> Uracil. Uridine + Orthophosphate <=> Uracil + alpha-D-Ribose 1-phosphate (R01876, EC 2.4.2.3). Catalysed by uridine phosphorylase: S4054249_21800.
- CMP => Cytidine. CMP + H2O <=> Cytidine + Orthophosphate (R00511, EC 3.1.3.5, 3.1.3.-). Catalysed by 5'/3'-nucleotidase: S4054249_04460; pyrimidine 5'-nucleotidase: S4054249_19395; 5'-nucleotidase / UDP-sugar diphosphatase: ushA.
- Cytidine => CMP. ATP + Cytidine <=> ADP + CMP (R00513, EC 2.7.1.48). Catalysed by uridine kinase: S4054249_24730.
- CMP <=> CDP. ATP + CMP <=> ADP + CDP (R00512, EC 2.7.4.25). Catalysed by CMP/dCMP kinase: S4054249_09500.
- Cytidine => CMP. GTP + Cytidine <=> GDP + CMP (R00517, EC 2.7.1.48). Catalysed by uridine kinase: S4054249_24730.
- Cytidine => Uridine. Cytidine + H2O <=> Uridine + Ammonia (R01878, EC 3.5.4.5). Catalysed by cytidine deaminase: S4054249_21795.
- dCMP => dUMP. dCMP + H2O <=> dUMP + Ammonia (R01663, EC 3.5.4.12). Catalysed by dCMP deaminase: S4054249_12390.
- dUMP => dUDP. ATP + dUMP <=> ADP + dUDP (R02098, EC 2.7.4.9). Catalysed by dTMP kinase: S4054249_12260.
- dUMP => Deoxyuridine. dUMP + H2O <=> Deoxyuridine + Orthophosphate (R02102, EC 3.1.3.5, 3.1.3.-). Catalysed by 5'/3'-nucleotidase: S4054249_04460; pyrimidine 5'-nucleotidase: S4054249_19395; 5'-nucleotidase / UDP-sugar diphosphatase: ushA.
- Deoxyuridine => dUMP. ATP + Deoxyuridine <=> ADP + dUMP (R02099, EC 2.7.1.21). Catalysed by thymidine kinase: S4054249_21655.
- dCMP => Deoxycytidine. dCMP + H2O <=> Deoxycytidine + Orthophosphate (R01664, EC 3.1.3.5, 3.1.3.-). Catalysed by 5'/3'-nucleotidase: S4054249_04460; pyrimidine 5'-nucleotidase: S4054249_19395; 5'-nucleotidase / UDP-sugar diphosphatase: ushA.
- dCMP <=> dCDP. ATP + dCMP <=> ADP + dCDP (R01665, EC 2.7.4.25). Catalysed by CMP/dCMP kinase: S4054249_09500.
- Deoxycytidine => Deoxyuridine. Deoxycytidine + H2O <=> Deoxyuridine + Ammonia (R02485, EC 3.5.4.5). Catalysed by cytidine deaminase: S4054249_21795.
- dTMP => Thymidine. dTMP + H2O <=> Thymidine + Orthophosphate (R01569, EC 3.1.3.5, 3.1.3.-). Catalysed by 5'/3'-nucleotidase: S4054249_04460; pyrimidine 5'-nucleotidase: S4054249_19395; 5'-nucleotidase / UDP-sugar diphosphatase: ushA.
- Thymidine => dTMP. ATP + Thymidine <=> ADP + dTMP (R01567, EC 2.7.1.21). Catalysed by thymidine kinase: S4054249_21655.
- dTMP => Thymine. dTMP + H2O <=> Thymine + 2-Deoxy-D-ribose 1-phosphate (R12956, EC 3.2.2.10). Catalysed by pyrimidine/purine-5'-nucleotide nucleosidase: S4054249_22230.
- dTTP => dTMP. dTTP + H2O <=> dTMP + Diphosphate (R11323, EC 3.6.1.9, 3.6.1.-). Catalysed by nucleoside triphosphate diphosphatase: mazG (S4054249_16810); nucleoside triphosphate pyrophosphatase: S4054249_19120.
- Inosine <=> IMP. ATP + Inosine <=> ADP + IMP (R01131, EC 2.7.1.73). Catalysed by inosine kinase: S4054249_04660.
- Adenosine <=> Adenine. Adenosine + Orthophosphate <=> Adenine + alpha-D-Ribose 1-phosphate (R01561, EC 2.4.2.1). Catalysed by purine-nucleoside phosphorylase: deoD; purine-nucleoside/S-methyl-5'-thioadenosine phosphorylase / adenosine deaminase: S4054249_15905.
- Xanthosine 5'-phosphate => Xanthosine. Xanthosine 5'-phosphate + H2O <=> Xanthosine + Orthophosphate (R02719, EC 3.1.3.5). Catalysed by 5'/3'-nucleotidase: S4054249_04460; 5'-nucleotidase / UDP-sugar diphosphatase: ushA.
- Xanthosine <=> Xanthine. Xanthosine + Orthophosphate <=> Xanthine + alpha-D-Ribose 1-phosphate (R02297, EC 2.4.2.1). Catalysed by purine-nucleoside phosphorylase: deoD.
- ATP => AMP. ATP + H2O <=> AMP + Diphosphate (R00087, EC 3.6.1.9). Catalysed by nucleoside triphosphate diphosphatase: mazG.
- GTP => GMP. GTP + H2O <=> GMP + Diphosphate (R00426, EC 3.6.1.9). Catalysed by nucleoside triphosphate diphosphatase: mazG.
- UTP => UMP. UTP + H2O <=> UMP + Diphosphate (R00662, EC 3.6.1.9, 3.6.1.-). Catalysed by nucleoside triphosphate diphosphatase: mazG; nucleoside triphosphate pyrophosphatase: S4054249_19120; UTP pyrophosphatase: S4054249_14740.
- CTP => CMP. CTP + H2O <=> CMP + Diphosphate (R00515, EC 3.6.1.9, 3.6.1.-). Catalysed by nucleoside triphosphate diphosphatase: mazG; nucleoside triphosphate pyrophosphatase: S4054249_19120.
- Guanosine <=> GMP. ATP + Guanosine <=> ADP + GMP (R01228, EC 2.7.1.73). Catalysed by inosine kinase: S4054249_04660.
- XTP => Xanthosine 5'-phosphate. XTP + H2O <=> Xanthosine 5'-phosphate + Diphosphate (R02720, EC 3.6.1.66). Catalysed by XTP/dITP diphosphohydrolase: S4054249_04530, S4054249_13330.
- dIDP <=> dITP. ATP + dIDP <=> ADP + dITP (R03530, EC 2.7.4.6). Catalysed by nucleoside-diphosphate kinase: S4054249_03985.
- dITP => 2'-Deoxyinosine 5'-phosphate. dITP + H2O <=> 2'-Deoxyinosine 5'-phosphate + Diphosphate (R03531, EC 3.6.1.66). Catalysed by XTP/dITP diphosphohydrolase: S4054249_04530, S4054249_13330.
- 2'-Deoxyinosine 5'-phosphate => Deoxyinosine. 2'-Deoxyinosine 5'-phosphate + H2O <=> Deoxyinosine + Orthophosphate (R12958, EC 3.1.3.5). Catalysed by 5'/3'-nucleotidase: S4054249_04460; 5'-nucleotidase / UDP-sugar diphosphatase: ushA.
- Deoxyinosine <=> Hypoxanthine. Deoxyinosine + Orthophosphate <=> Hypoxanthine + 2-Deoxy-D-ribose 1-phosphate (R02748, EC 2.4.2.1). Catalysed by purine-nucleoside phosphorylase: deoD.
- XTP => XDP. XTP + H2O <=> XDP + Orthophosphate (R12589, EC 3.6.1.73). Catalysed by inosine/xanthosine triphosphatase: S4054249_19390.
- ITP => IDP. ITP + H2O <=> IDP + Orthophosphate (R00719, EC 3.6.1.73). Catalysed by inosine/xanthosine triphosphatase: S4054249_19390.
- IDP <=> ITP. ATP + IDP <=> ADP + ITP (R00722, EC 2.7.4.6). Catalysed by nucleoside-diphosphate kinase: S4054249_03985.
- dAMP <=> dADP. ATP + dAMP <=> ADP + dADP (R01547, EC 2.7.4.3). Catalysed by adenylate kinase: S4054249_12270.
- dAMP => Deoxyadenosine. dAMP + H2O <=> Deoxyadenosine + Orthophosphate (R02088, EC 3.1.3.5). Catalysed by 5'/3'-nucleotidase: S4054249_04460; 5'-nucleotidase / UDP-sugar diphosphatase: ushA.
- Deoxyadenosine => Deoxyinosine. Deoxyadenosine + H2O <=> Deoxyinosine + Ammonia (R02556, EC 3.5.4.4). Catalysed by adenosine deaminase: S4054249_20125.
- Deoxyadenosine <=> Adenine. Deoxyadenosine + Orthophosphate <=> Adenine + 2-Deoxy-D-ribose 1-phosphate (R02557, EC 2.4.2.1). Catalysed by purine-nucleoside phosphorylase: deoD.

## Modules complete in this genome
- Adenine ribonucleotide biosynthesis, IMP => ADP,ATP (M00049)
- Guanine ribonucleotide biosynthesis, IMP => GDP,GTP (M00050)
- Pyrimidine ribonucleotide biosynthesis, UMP => UDP/UTP,CDP/CTP (M00052)
- Deoxyribonucleotide biosynthesis, ADP/GDP/CDP/UDP => dATP/dGTP/dCTP/dUTP (M00053)
